Metabolic pathways - Salmonella enterica subsp. enterica serovar 4,[5],12:i:- 08-1736 (part 2 of 10)
KEGG pathway seen01100
Organism: Salmonella enterica subsp. enterica serovar 4,[5],12:i:- 08-1736 (Prokaryotes > Bacteria > Enterobacteria > Salmonella)
Genes are placed on KEGG's reference pathway by orthology. The organism may not use every step.

## Citrate cycle (TCA cycle, Krebs cycle) (module M00009, complete in this genome)
Step 2: Citrate <=> Isocitrate. Citrate <=> cis-Aconitate + H2O (R01325, EC 4.2.1.3). Catalysed by aconitate hydratase: SE451236_14495; aconitate hydratase 2 / 2-methylisocitrate dehydratase: SE451236_06810. Then: Isocitrate <=> cis-Aconitate + H2O (R01900, EC 4.2.1.3). Catalysed by aconitate hydratase: SE451236_14495; aconitate hydratase 2 / 2-methylisocitrate dehydratase: SE451236_06810. Alternatively: Citrate <=> Isocitrate (R01324, EC 4.2.1.3). Catalysed by aconitate hydratase: SE451236_14495; aconitate hydratase 2 / 2-methylisocitrate dehydratase: SE451236_06810.
Step 3: Isocitrate <=> 2-Oxoglutarate. Isocitrate + NADP+ <=> Oxalosuccinate + NADPH + H+ (R01899, EC 1.1.1.42). Catalysed by isocitrate dehydrogenase: SE451236_12055. Then: Oxalosuccinate <=> 2-Oxoglutarate + CO2 (R00268, EC 1.1.1.42). Catalysed by isocitrate dehydrogenase: SE451236_12055. Alternatively: Isocitrate + NADP+ <=> 2-Oxoglutarate + CO2 + NADPH + H+ (R00267, EC 1.1.1.42). Catalysed by isocitrate dehydrogenase: SE451236_12055.
Step 4: 2-Oxoglutarate + Enzyme N6-(lipoyl)lysine => [Dihydrolipoyllysine-residue succinyltransferase] S-succinyldihydrolipoyllysine. 2-Oxoglutarate + Thiamin diphosphate <=> 3-Carboxy-1-hydroxypropyl-ThPP + CO2 (R00621, EC 1.2.4.2). Catalysed by 2-oxoglutarate dehydrogenase E1 component: SE451236_09700. Then: 3-Carboxy-1-hydroxypropyl-ThPP + Enzyme N6-(lipoyl)lysine <=> [Dihydrolipoyllysine-residue succinyltransferase] S-succinyldihydrolipoyllysine + Thiamin diphosphate (R03316, EC 1.2.4.2). Catalysed by 2-oxoglutarate dehydrogenase E1 component: SE451236_09700. Alternatively: 2-Oxoglutarate + Enzyme N6-(lipoyl)lysine <=> [Dihydrolipoyllysine-residue succinyltransferase] S-succinyldihydrolipoyllysine + CO2 (R01700, EC 1.2.4.2). Catalysed by 2-oxoglutarate dehydrogenase E1 component: SE451236_09700.
Step 5: [Dihydrolipoyllysine-residue succinyltransferase] S-succinyldihydrolipoyllysine => Succinyl-CoA + Enzyme N6-(dihydrolipoyl)lysine. Succinyl-CoA + Enzyme N6-(dihydrolipoyl)lysine <=> CoA + [Dihydrolipoyllysine-residue succinyltransferase] S-succinyldihydrolipoyllysine (R02570, EC 2.3.1.61). Catalysed by 2-oxoglutarate dehydrogenase E2 component (dihydrolipoamide succinyltransferase): SE451236_09705.
Step 6: Enzyme N6-(dihydrolipoyl)lysine <=> Enzyme N6-(lipoyl)lysine. Enzyme N6-(dihydrolipoyl)lysine + NAD+ <=> Enzyme N6-(lipoyl)lysine + NADH + H+ (R07618, EC 1.8.1.4). Catalysed by dihydrolipoyl dehydrogenase: SE451236_06790.
Step 7: Succinyl-CoA <=> Succinate. ATP + Succinate + CoA <=> ADP + Orthophosphate + Succinyl-CoA (R00405, EC 6.2.1.5). Catalysed by succinyl-CoA synthetase alpha subunit: SE451236_09715; succinyl-CoA synthetase beta subunit: sucC (SE451236_09710).
Step 8: Succinate <=> Fumarate. Quinone + Succinate <=> Hydroquinone + Fumarate (R02164, EC 1.3.5.1). Catalysed by succinate dehydrogenase flavoprotein subunit: sdhA (SE451236_09690); succinate dehydrogenase iron-sulfur subunit: sdhB (SE451236_09695); succinate dehydrogenase cytochrome b subunit: sdhC (SE451236_09680); succinate dehydrogenase membrane anchor subunit: sdhD (SE451236_09685); succinate dehydrogenase flavoprotein subunit: SE451236_04750; succinate dehydrogenase iron-sulfur subunit: SE451236_04745; succinate dehydrogenase subunit C: SE451236_04740; succinate dehydrogenase subunit D: SE451236_04735.
Step 9: Fumarate <=> (S)-Malate. (S)-Malate <=> Fumarate + H2O (R01082, EC 4.2.1.2). Catalysed by fumarate hydratase D: SE451236_12805; fumarate hydratase, class I: SE451236_04545, SE451236_13205; fumarate hydratase subunit alpha: SE451236_09840; fumarate hydratase subunit beta: SE451236_09835; fumarate hydratase, class II: fumC (SE451236_13210).
Step 10: (S)-Malate <=> Oxaloacetate. (S)-Malate + NAD+ <=> Oxaloacetate + NADH + H+ (R00342, EC 1.1.1.37). Catalysed by malate dehydrogenase: SE451236_22910.

## Valine/isoleucine biosynthesis, pyruvate => valine / 2-oxobutanoate => isoleucine (module M00019, complete in this genome)
Step 1: Pyruvate <=> (S)-2-Acetolactate. (S)-2-Acetolactate + CO2 <=> 2 Pyruvate (R00226, EC 2.2.1.6). Catalysed by acetolactate synthase I/II/III large subunit: SE451236_01390, SE451236_01930, SE451236_06590; acetolactate synthase I/III small subunit: SE451236_01935, ilvH (SE451236_06595); acetolactate synthase II small subunit: ilvM (SE451236_01385).
Step 2: (S)-2-Acetolactate <=> 3-Hydroxy-3-methyl-2-oxobutanoic acid (R05071, EC 1.1.1.86). Catalysed by ketol-acid reductoisomerase: SE451236_01350.
Step 3: 3-Hydroxy-3-methyl-2-oxobutanoic acid => (R)-2,3-Dihydroxy-3-methylbutanoate. (R)-2,3-Dihydroxy-3-methylbutanoate + NADP+ <=> 3-Hydroxy-3-methyl-2-oxobutanoic acid + NADPH + H+ (R04440, EC 1.1.1.86). Catalysed by ketol-acid reductoisomerase: SE451236_01350.
Alternative to steps 2-3: (S)-2-Acetolactate => (R)-2,3-Dihydroxy-3-methylbutanoate. (R)-2,3-Dihydroxy-3-methylbutanoate + NADP+ <=> (S)-2-Acetolactate + NADPH + H+ (R04439, EC 1.1.1.86). Catalysed by ketol-acid reductoisomerase: SE451236_01350.
Step 4: (R)-2,3-Dihydroxy-3-methylbutanoate <=> 3-Methyl-2-oxobutanoic acid. (R)-2,3-Dihydroxy-3-methylbutanoate <=> 3-Methyl-2-oxobutanoic acid + H2O (R04441, EC 4.2.1.9). Catalysed by dihydroxy-acid dehydratase: SE451236_01375, SE451236_03255.
Step 5: 3-Methyl-2-oxobutanoic acid <=> L-Valine. L-Valine + 2-Oxoglutarate <=> 3-Methyl-2-oxobutanoic acid + L-Glutamate (R01214, EC 2.6.1.42). Catalysed by branched-chain amino acid aminotransferase: SE451236_01380.
Step 6: New starting compound: 2-Oxobutanoate <=> (S)-2-Aceto-2-hydroxybutanoate. Pyruvate + 2-Oxobutanoate <=> (S)-2-Aceto-2-hydroxybutanoate + CO2 (R08648, EC 2.2.1.6). Catalysed by acetolactate synthase I/II/III large subunit: SE451236_01390, SE451236_01930, SE451236_06590; acetolactate synthase I/III small subunit: SE451236_01935, ilvH; acetolactate synthase II small subunit: ilvM.
Step 7: (S)-2-Aceto-2-hydroxybutanoate <=> (R)-3-Hydroxy-3-methyl-2-oxopentanoate (R05069, EC 1.1.1.86). Catalysed by ketol-acid reductoisomerase: SE451236_01350.
Step 8: (R)-3-Hydroxy-3-methyl-2-oxopentanoate => (R)-2,3-Dihydroxy-3-methylpentanoate. (R)-2,3-Dihydroxy-3-methylpentanoate + NADP+ <=> (R)-3-Hydroxy-3-methyl-2-oxopentanoate + NADPH + H+ (R05068, EC 1.1.1.86). Catalysed by ketol-acid reductoisomerase: SE451236_01350.
Step 9: (R)-2,3-Dihydroxy-3-methylpentanoate <=> (S)-3-Methyl-2-oxopentanoic acid. (R)-2,3-Dihydroxy-3-methylpentanoate <=> (S)-3-Methyl-2-oxopentanoic acid + H2O (R05070, EC 4.2.1.9). Catalysed by dihydroxy-acid dehydratase: SE451236_01375, SE451236_03255.
Step 10: (S)-3-Methyl-2-oxopentanoic acid <=> L-Isoleucine. L-Isoleucine + 2-Oxoglutarate <=> (S)-3-Methyl-2-oxopentanoic acid + L-Glutamate (R02199, EC 2.6.1.42). Catalysed by branched-chain amino acid aminotransferase: SE451236_01380.

## Heme biosynthesis, plants and bacteria, glutamate => heme (module M00121, complete in this genome)
Step 1: L-Glutamate <=> L-Glutamyl-tRNA(Glu). tRNA(Glu) + L-Glutamate + ATP <=> L-Glutamyl-tRNA(Glu) + Diphosphate + AMP (R05578, EC 6.1.1.17). Catalysed by glutamyl-tRNA synthetase: gltX (SE451236_18290).
Step 2: L-Glutamyl-tRNA(Glu) <=> (S)-4-Amino-5-oxopentanoate. L-Glutamyl-tRNA(Glu) + NADPH + H+ <=> (S)-4-Amino-5-oxopentanoate + tRNA(Glu) + NADP+ (R04109, EC 1.2.1.70). Catalysed by glutamyl-tRNA reductase: hemA (SE451236_14825).
Step 3: (S)-4-Amino-5-oxopentanoate <=> 5-Aminolevulinate. 5-Aminolevulinate <=> (S)-4-Amino-5-oxopentanoate (R02272, EC 5.4.3.8). Catalysed by glutamate-1-semialdehyde 2,1-aminomutase: SE451236_07030.
Step 4: 5-Aminolevulinate <=> Porphobilinogen. 2 5-Aminolevulinate <=> Porphobilinogen + 2 H2O (R00036, EC 4.2.1.24). Catalysed by porphobilinogen synthase: SE451236_07870.
Step 5: Porphobilinogen <=> Hydroxymethylbilane. 4 Porphobilinogen + H2O <=> Hydroxymethylbilane + 4 Ammonia (R00084, EC 2.5.1.61). Catalysed by hydroxymethylbilane synthase: hemC (SE451236_01210).
Step 6: Hydroxymethylbilane <=> Uroporphyrinogen III. Hydroxymethylbilane <=> Uroporphyrinogen III + H2O (R03165, EC 4.2.1.75). Catalysed by uroporphyrinogen-III synthase: hemD (SE451236_01215).
Step 7: Uroporphyrinogen III <=> Coproporphyrinogen III. Uroporphyrinogen III <=> Coproporphyrinogen III + 4 CO2 (R03197, EC 4.1.1.37). Catalysed by uroporphyrinogen decarboxylase: hemE (SE451236_00065).
Step 8: Coproporphyrinogen III <=> Protoporphyrinogen IX. Coproporphyrinogen III + Oxygen <=> Protoporphyrinogen IX + 2 CO2 + 2 H2O (R03220, EC 1.3.3.3). Catalysed by coproporphyrinogen III oxidase: SE451236_18480. Alternatively: Coproporphyrinogen III + 2 S-Adenosyl-L-methionine <=> Protoporphyrinogen IX + 2 CO2 + 2 L-Methionine + 2 5'-Deoxyadenosine (R06895, EC 1.3.98.3). Catalysed by oxygen-independent coproporphyrinogen III oxidase: SE451236_00850, SE451236_00885.
Step 9: Protoporphyrinogen IX <=> Protoporphyrin. Protoporphyrinogen IX + 3 Quinone <=> Protoporphyrin + 3 Hydroquinone (R09489, EC 1.3.5.3). Catalysed by menaquinone-dependent protoporphyrinogen oxidase: hemG (SE451236_00965).
Step 10: Protoporphyrin <=> Heme. Protoporphyrin + Fe2+ <=> Heme + 2 H+ (R00310, EC 4.98.1.1). Catalysed by protoporphyrin/coproporphyrin ferrochelatase: SE451236_08465.

## Histidine biosynthesis, PRPP => histidine (module M00026, complete in this genome)
Step 1: 5-Phospho-alpha-D-ribose 1-diphosphate <=> 1-(5-Phospho-D-ribosyl)-ATP. 1-(5-Phospho-D-ribosyl)-ATP + Diphosphate <=> ATP + 5-Phospho-alpha-D-ribose 1-diphosphate (R01071, EC 2.4.2.17). Catalysed by ATP phosphoribosyltransferase: hisG (SE451236_16565).
Step 2: 1-(5-Phospho-D-ribosyl)-ATP <=> Phosphoribosyl-AMP. 1-(5-Phospho-D-ribosyl)-ATP + H2O <=> Phosphoribosyl-AMP + Diphosphate (R04035, EC 3.6.1.31). Catalysed by phosphoribosyl-AMP cyclohydrolase / phosphoribosyl-ATP pyrophosphohydrolase: SE451236_16600.
Step 3: Phosphoribosyl-AMP <=> 5-(5-Phospho-D-ribosylaminoformimino)-1-(5-phosphoribosyl)-imidazole-4-carboxamide. Phosphoribosyl-AMP + H2O <=> 5-(5-Phospho-D-ribosylaminoformimino)-1-(5-phosphoribosyl)-imidazole-4-carboxamide (R04037, EC 3.5.4.19). Catalysed by phosphoribosyl-AMP cyclohydrolase / phosphoribosyl-ATP pyrophosphohydrolase: SE451236_16600.
Step 4: 5-(5-Phospho-D-ribosylaminoformimino)-1-(5-phosphoribosyl)-imidazole-4-carboxamide <=> N-(5'-Phospho-D-1'-ribulosylformimino)-5-amino-1-(5''-phospho-D-ribosyl)-4-imidazolecarboxamide (R04640, EC 5.3.1.16). Catalysed by phosphoribosylformimino-5-aminoimidazole carboxamide ribotide isomerase: SE451236_16590.
Step 5: N-(5'-Phospho-D-1'-ribulosylformimino)-5-amino-1-(5''-phospho-D-ribosyl)-4-imidazolecarboxamide <=> D-erythro-1-(Imidazol-4-yl)glycerol 3-phosphate. N-(5'-Phospho-D-1'-ribulosylformimino)-5-amino-1-(5''-phospho-D-ribosyl)-4-imidazolecarboxamide + L-Glutamine <=> D-erythro-1-(Imidazol-4-yl)glycerol 3-phosphate + 1-(5'-Phosphoribosyl)-5-amino-4-imidazolecarboxamide + L-Glutamate (R04558, EC 4.3.2.10). Catalysed by imidazole glycerol-phosphate synthase subunit HisF: SE451236_16595; imidazole glycerol-phosphate synthase subunit HisH: hisH (SE451236_16585).
Step 6: D-erythro-1-(Imidazol-4-yl)glycerol 3-phosphate <=> 3-(Imidazol-4-yl)-2-oxopropyl phosphate. D-erythro-1-(Imidazol-4-yl)glycerol 3-phosphate <=> 3-(Imidazol-4-yl)-2-oxopropyl phosphate + H2O (R03457, EC 4.2.1.19). Catalysed by imidazoleglycerol-phosphate dehydratase / histidinol-phosphatase: SE451236_16580.
Step 7: 3-(Imidazol-4-yl)-2-oxopropyl phosphate <=> L-Histidinol phosphate. L-Histidinol phosphate + 2-Oxoglutarate <=> 3-(Imidazol-4-yl)-2-oxopropyl phosphate + L-Glutamate (R03243, EC 2.6.1.9). Catalysed by histidinol-phosphate aminotransferase: SE451236_16575.
Step 8: L-Histidinol phosphate <=> L-Histidinol. L-Histidinol phosphate + H2O <=> L-Histidinol + Orthophosphate (R03013, EC 3.1.3.15). Catalysed by imidazoleglycerol-phosphate dehydratase / histidinol-phosphatase: SE451236_16580.
Step 9: L-Histidinol <=> L-Histidinal. L-Histidinol + NAD+ <=> L-Histidinal + NADH + H+ (R03012, EC 1.1.1.23). Catalysed by histidinol dehydrogenase: hisD (SE451236_16570).
Step 10: L-Histidinal <=> L-Histidine. L-Histidinal + H2O + NAD+ <=> L-Histidine + NADH + H+ (R01163, EC 1.1.1.23). Catalysed by histidinol dehydrogenase: hisD.

## Glycolysis (Embden-Meyerhof pathway), glucose => pyruvate (module M00001, complete in this genome)
Step 1: alpha-D-Glucose <=> alpha-D-Glucose 6-phosphate. ATP + alpha-D-Glucose <=> ADP + alpha-D-Glucose 6-phosphate (R01786, EC 2.7.1.2). Catalysed by glucokinase: glk (SE451236_18230).
Step 2: alpha-D-Glucose 6-phosphate <=> D-Fructose 6-phosphate. Reaction R13199 (pgi), as in step 9 of module M00004.
Step 3: D-Fructose 6-phosphate <=> D-Fructose 1,6-bisphosphate. ATP + D-Fructose 6-phosphate <=> ADP + D-Fructose 1,6-bisphosphate (R00756, EC 2.7.1.11). Catalysed by 6-phosphofructokinase 1: SE451236_00580; 6-phosphofructokinase 2: SE451236_12500.
Step 4: D-Fructose 1,6-bisphosphate <=> Glycerone phosphate + D-Glyceraldehyde 3-phosphate (R01068, EC 4.1.2.13). Catalysed by fructose-bisphosphate aldolase, class II: SE451236_21455; fructose-bisphosphate aldolase, class I: SE451236_16905.
Step 5: Glycerone phosphate <=> D-Glyceraldehyde 3-phosphate. D-Glyceraldehyde 3-phosphate <=> Glycerone phosphate (R01015, EC 5.3.1.1). Catalysed by triosephosphate isomerase (TIM): SE451236_00485.
Step 6: D-Glyceraldehyde 3-phosphate <=> 3-Phospho-D-glyceroyl phosphate. D-Glyceraldehyde 3-phosphate + Orthophosphate + NAD+ <=> 3-Phospho-D-glyceroyl phosphate + NADH + H+ (R01061, EC 1.2.1.12). Catalysed by glyceraldehyde 3-phosphate dehydrogenase (phosphorylating): SE451236_12315.
Step 7: 3-Phospho-D-glyceroyl phosphate <=> 3-Phospho-D-glycerate. ATP + 3-Phospho-D-glycerate <=> ADP + 3-Phospho-D-glyceroyl phosphate (R01512, EC 2.7.2.3). Catalysed by phosphoglycerate kinase: SE451236_21460.
Step 8: 3-Phospho-D-glycerate <=> 2-Phospho-D-glycerate. 2-Phospho-D-glycerate <=> 3-Phospho-D-glycerate (R01518, EC 5.4.2.11, 5.4.2.12). Catalysed by 2,3-bisphosphoglycerate-dependent phosphoglycerate mutase: gpmA (SE451236_09890); 2,3-bisphosphoglycerate-independent phosphoglycerate mutase: SE451236_02400; 2,3-bisphosphoglycerate-dependent phosphoglycerate mutase: SE451236_05945.
Step 9: 2-Phospho-D-glycerate <=> Phosphoenolpyruvate. 2-Phospho-D-glycerate <=> Phosphoenolpyruvate + H2O (R00658, EC 4.2.1.11). Catalysed by enolase 1/2/3: eno (SE451236_20855).
Step 10: Phosphoenolpyruvate <=> Pyruvate. ATP + Pyruvate <=> ADP + Phosphoenolpyruvate (R00200, EC 2.7.1.40). Catalysed by pyruvate kinase: SE451236_12755, SE451236_15385.

## Lysine biosynthesis, succinyl-DAP pathway, aspartate => lysine (module M00016, complete in this genome)
Step 1: L-Aspartate <=> 4-Phospho-L-aspartate. ATP + L-Aspartate <=> ADP + 4-Phospho-L-aspartate (R00480, EC 2.7.2.4). Catalysed by aspartate kinase: SE451236_04135; bifunctional aspartokinase / homoserine dehydrogenase 1: thrA (SE451236_06020); bifunctional aspartokinase / homoserine dehydrogenase 2: metL (SE451236_00380).
Step 2: 4-Phospho-L-aspartate <=> L-Aspartate 4-semialdehyde. L-Aspartate 4-semialdehyde + Orthophosphate + NADP+ <=> 4-Phospho-L-aspartate + NADPH + H+ (R02291, EC 1.2.1.11). Catalysed by aspartate-semialdehyde dehydrogenase: SE451236_03215.
Step 3: L-Aspartate 4-semialdehyde <=> (2S,4S)-4-Hydroxy-2,3,4,5-tetrahydrodipicolinate. L-Aspartate 4-semialdehyde + Pyruvate <=> (2S,4S)-4-Hydroxy-2,3,4,5-tetrahydrodipicolinate + H2O (R10147, EC 4.3.3.7). Catalysed by 4-hydroxy-tetrahydrodipicolinate synthase: SE451236_18675.
Step 4: (2S,4S)-4-Hydroxy-2,3,4,5-tetrahydrodipicolinate <=> 2,3,4,5-Tetrahydrodipicolinate. 2,3,4,5-Tetrahydrodipicolinate + NAD+ + H2O <=> (2S,4S)-4-Hydroxy-2,3,4,5-tetrahydrodipicolinate + NADH + H+ (R04198, EC 1.17.1.8). Catalysed by 4-hydroxy-tetrahydrodipicolinate reductase: SE451236_06330. Alternatively: 2,3,4,5-Tetrahydrodipicolinate + NADP+ + H2O <=> (2S,4S)-4-Hydroxy-2,3,4,5-tetrahydrodipicolinate + NADPH + H+ (R04199, EC 1.17.1.8). Catalysed by 4-hydroxy-tetrahydrodipicolinate reductase: SE451236_06330.
Step 5: 2,3,4,5-Tetrahydrodipicolinate <=> N-Succinyl-2-L-amino-6-oxoheptanedioate. Succinyl-CoA + 2,3,4,5-Tetrahydrodipicolinate + H2O <=> CoA + N-Succinyl-2-L-amino-6-oxoheptanedioate (R04365, EC 2.3.1.117). Catalysed by 2,3,4,5-tetrahydropyridine-2,6-dicarboxylate N-succinyltransferase: dapD (SE451236_07085).
Step 6: N-Succinyl-2-L-amino-6-oxoheptanedioate <=> N-Succinyl-LL-2,6-diaminoheptanedioate. N-Succinyl-LL-2,6-diaminoheptanedioate + 2-Oxoglutarate <=> N-Succinyl-2-L-amino-6-oxoheptanedioate + L-Glutamate (R04475, EC 2.6.1.17). Catalysed by acetylornithine/N-succinyldiaminopimelate aminotransferase: argD (SE451236_03565).
Step 7: N-Succinyl-LL-2,6-diaminoheptanedioate <=> LL-2,6-Diaminoheptanedioate. N-Succinyl-LL-2,6-diaminoheptanedioate + H2O <=> Succinate + LL-2,6-Diaminoheptanedioate (R02734, EC 3.5.1.18). Catalysed by succinyl-diaminopimelate desuccinylase: SE451236_18645.
Step 8: LL-2,6-Diaminoheptanedioate <=> meso-2,6-Diaminoheptanedioate (R02735, EC 5.1.1.7). Catalysed by diaminopimelate epimerase: dapF (SE451236_01170).
Step 9: meso-2,6-Diaminoheptanedioate <=> L-Lysine. meso-2,6-Diaminoheptanedioate <=> L-Lysine + CO2 (R00451, EC 4.1.1.20). Catalysed by diaminopimelate decarboxylase: SE451236_21165.

## Methionine biosynthesis, aspartate => homoserine => methionine (module M00017, complete in this genome)
Step 1: L-Aspartate <=> 4-Phospho-L-aspartate. Reaction R00480 (SE451236_04135, thrA, metL), as in step 1 of module M00016.
Step 2: 4-Phospho-L-aspartate <=> L-Aspartate 4-semialdehyde. Reaction R02291 (SE451236_03215), as in step 2 of module M00016.
Step 3: L-Aspartate 4-semialdehyde <=> L-Homoserine. L-Homoserine + NAD+ <=> L-Aspartate 4-semialdehyde + NADH + H+ (R01773, EC 1.1.1.3). Catalysed by bifunctional aspartokinase / homoserine dehydrogenase 1: thrA; bifunctional aspartokinase / homoserine dehydrogenase 2: metL. Alternatively: L-Homoserine + NADP+ <=> L-Aspartate 4-semialdehyde + NADPH + H+ (R01775, EC 1.1.1.3). Catalysed by bifunctional aspartokinase / homoserine dehydrogenase 1: thrA; bifunctional aspartokinase / homoserine dehydrogenase 2: metL.
Step 4: L-Homoserine <=> O-Succinyl-L-homoserine. Succinyl-CoA + L-Homoserine <=> CoA + O-Succinyl-L-homoserine (R01777, EC 2.3.1.46). Catalysed by homoserine O-succinyltransferase/O-acetyltransferase: SE451236_03940.
Step 5: O-Succinyl-L-homoserine <=> L-Cystathionine. O-Succinyl-L-homoserine + L-Cysteine <=> L-Cystathionine + Succinate (R03260, EC 2.5.1.48). Catalysed by cystathionine gamma-synthase: SE451236_00385.
Step 6: From the product of step 3: L-Homoserine <=> O-Phospho-L-homoserine. ATP + L-Homoserine <=> ADP + O-Phospho-L-homoserine (R01771, EC 2.7.1.39). Catalysed by homoserine kinase: SE451236_06025.
Step 7: O-Phospho-L-homoserine <=> L-Cystathionine. Reaction R13363. No gene is listed for this step.
Step 8: L-Cystathionine <=> L-Homocysteine. L-Cystathionine + H2O <=> L-Homocysteine + Ammonia + Pyruvate (R01286, EC 4.4.1.13). Catalysed by cysteine-S-conjugate beta-lyase: SE451236_21925; cysteine-S-conjugate beta-lyase: SE451236_13690.
Step 9: L-Homocysteine <=> L-Methionine. 5-Methyltetrahydrofolate + L-Homocysteine <=> Tetrahydrofolate + L-Methionine (R00946, EC 2.1.1.13). Catalysed by 5-methyltetrahydrofolate--homocysteine methyltransferase: metH (SE451236_03970). Alternatively: 5-Methyltetrahydropteroyltri-L-glutamate + L-Homocysteine <=> Tetrahydropteroyltri-L-glutamate + L-Methionine (R04405, EC 2.1.1.14). Catalysed by 5-methyltetrahydropteroyltriglutamate--homocysteine methyltransferase: SE451236_01075.

## Cobalamin biosynthesis, cobyrinate a,c-diamide => cobalamin (module M00122, complete in this genome)
Step 1: Cob(II)yrinate a,c diamide <=> Adenosyl cobyrinate a,c diamide. 2 ATP + 2 Cob(II)yrinate a,c diamide + [Reduced NADPH---hemoprotein reductase] <=> 2 Triphosphate + 2 Adenosyl cobyrinate a,c diamide + [Oxidized NADPH---hemoprotein reductase] (R12184, EC 2.5.1.17). Catalysed by cob(I)alamin adenosyltransferase: SE451236_14535.
Step 2: Adenosyl cobyrinate a,c diamide <=> Adenosyl cobyrinate hexaamide. Adenosyl cobyrinate a,c diamide + 4 L-Glutamine + 4 ATP + 4 H2O <=> Adenosyl cobyrinate hexaamide + 4 L-Glutamate + 4 Orthophosphate + 4 ADP (R05225, EC 6.3.5.10). Catalysed by adenosylcobyric acid synthase: SE451236_16305.
Step 3: Adenosyl cobyrinate hexaamide <=> Adenosyl cobinamide. ATP + Adenosyl cobyrinate hexaamide + (R)-1-Aminopropan-2-ol <=> ADP + Orthophosphate + Adenosyl cobinamide (R07302, EC 6.3.1.10). Catalysed by adenosylcobinamide-phosphate synthase: SE451236_16380.
Step 4: Adenosyl cobinamide <=> Adenosyl cobinamide phosphate. Adenosyl cobinamide + ATP <=> Adenosyl cobinamide phosphate + ADP (R05221, EC 2.7.1.156). Catalysed by adenosylcobinamide kinase / adenosylcobinamide-phosphate guanylyltransferase: cobU (SE451236_16300). Alternatively: Adenosyl cobinamide + GTP <=> Adenosyl cobinamide phosphate + GDP (R06558, EC 2.7.1.156). Catalysed by adenosylcobinamide kinase / adenosylcobinamide-phosphate guanylyltransferase: cobU.
Alternative to steps 3-4: Adenosyl cobyrinate hexaamide <=> Adenosyl cobinamide phosphate. Adenosyl cobyrinate hexaamide + D-1-Aminopropan-2-ol O-phosphate + ATP <=> Adenosyl cobinamide phosphate + ADP + Orthophosphate (R06529, EC 6.3.1.10). Catalysed by adenosylcobinamide-phosphate synthase: SE451236_16380.
Step 5: Adenosyl cobinamide phosphate <=> Adenosine-GDP-cobinamide. Adenosyl cobinamide phosphate + GTP <=> Adenosine-GDP-cobinamide + Diphosphate (R05222, EC 2.7.7.62). Catalysed by adenosylcobinamide kinase / adenosylcobinamide-phosphate guanylyltransferase: cobU.
Step 6: New starting compound: Dimethylbenzimidazole <=> N1-(5-Phospho-alpha-D-ribosyl)-5,6-dimethylbenzimidazole. Nicotinate D-ribonucleotide + Dimethylbenzimidazole <=> Nicotinate + N1-(5-Phospho-alpha-D-ribosyl)-5,6-dimethylbenzimidazole + H+ (R04148, EC 2.4.2.21). Catalysed by nicotinate-nucleotide--dimethylbenzimidazole phosphoribosyltransferase: cobT (SE451236_16290).
Step 7: N1-(5-Phospho-alpha-D-ribosyl)-5,6-dimethylbenzimidazole <=> alpha-Ribazole. N1-(5-Phospho-alpha-D-ribosyl)-5,6-dimethylbenzimidazole + H2O <=> alpha-Ribazole + Orthophosphate (R04594, EC 3.1.3.73). Catalysed by alpha-ribazole phosphatase: SE451236_09245.
Step 8: Adenosine-GDP-cobinamide + alpha-Ribazole <=> Cobamide coenzyme. Cobamide coenzyme + GMP <=> Adenosine-GDP-cobinamide + alpha-Ribazole (R05223, EC 2.7.8.26). Catalysed by adenosylcobinamide-GDP ribazoletransferase: cobS (SE451236_16295).

## Pimeloyl-ACP biosynthesis, BioC-BioH pathway, malonyl-ACP => pimeloyl-ACP (module M00572, complete in this genome)
Step 1: Malonyl-[acyl-carrier protein] <=> Malonyl-[acp] methyl ester. S-Adenosyl-L-methionine + Malonyl-[acyl-carrier protein] <=> S-Adenosyl-L-homocysteine + Malonyl-[acp] methyl ester (R09543, EC 2.1.1.197). Catalysed by malonyl-CoA O-methyltransferase: SE451236_10010.
Step 2: Malonyl-[acp] methyl ester <=> 3-Ketoglutaryl-[acp] methyl ester. Malonyl-[acp] methyl ester + Malonyl-[acyl-carrier protein] <=> 3-Ketoglutaryl-[acp] methyl ester + CO2 + Acyl-carrier protein (R10115, EC 2.3.1.179, 2.3.1.41). Catalysed by 3-oxoacyl-[acyl-carrier-protein] synthase I: SE451236_18095; 3-oxoacyl-[acyl-carrier-protein] synthase II: SE451236_11835.
Step 3: 3-Ketoglutaryl-[acp] methyl ester <=> 3-Hydroxyglutaryl-[acp] methyl ester. 3-Ketoglutaryl-[acp] methyl ester + NADPH + H+ <=> 3-Hydroxyglutaryl-[acp] methyl ester + NADP+ (R10116, EC 1.1.1.100). Catalysed by 3-oxoacyl-[acyl-carrier protein] reductase: fabG.
Step 4: 3-Hydroxyglutaryl-[acp] methyl ester <=> Enoylglutaryl-[acp] methyl ester. 3-Hydroxyglutaryl-[acp] methyl ester <=> Enoylglutaryl-[acp] methyl ester + H2O (R10117, EC 4.2.1.59). Catalysed by 3-hydroxyacyl-[acyl-carrier-protein] dehydratase: SE451236_07155.
Step 5: Enoylglutaryl-[acp] methyl ester <=> Glutaryl-[acp] methyl ester. Enoylglutaryl-[acp] methyl ester + NADPH + H+ <=> Glutaryl-[acp] methyl ester + NADP+ (R10118, EC 1.3.1.10). Catalysed by enoyl-[acyl-carrier protein] reductase I: SE451236_14430.
Step 6: Glutaryl-[acp] methyl ester <=> 3-Ketopimeloyl-[acp] methyl ester. Glutaryl-[acp] methyl ester + Malonyl-[acyl-carrier protein] <=> 3-Ketopimeloyl-[acp] methyl ester + CO2 + Acyl-carrier protein (R10119, EC 2.3.1.179, 2.3.1.41). Catalysed by 3-oxoacyl-[acyl-carrier-protein] synthase I: SE451236_18095; 3-oxoacyl-[acyl-carrier-protein] synthase II: SE451236_11835.
Step 7: 3-Ketopimeloyl-[acp] methyl ester <=> 3-Hydroxypimeloyl-[acp] methyl ester. 3-Ketopimeloyl-[acp] methyl ester + NADPH + H+ <=> 3-Hydroxypimeloyl-[acp] methyl ester + NADP+ (R10120, EC 1.1.1.100). Catalysed by 3-oxoacyl-[acyl-carrier protein] reductase: fabG.
Step 8: 3-Hydroxypimeloyl-[acp] methyl ester <=> Enoylpimeloyl-[acp] methyl ester. 3-Hydroxypimeloyl-[acp] methyl ester <=> Enoylpimeloyl-[acp] methyl ester + H2O (R10121, EC 4.2.1.59). Catalysed by 3-hydroxyacyl-[acyl-carrier-protein] dehydratase: SE451236_07155.
Step 9: Enoylpimeloyl-[acp] methyl ester <=> Pimeloyl-[acyl-carrier protein] methyl ester. Enoylpimeloyl-[acp] methyl ester + NADPH + H+ <=> Pimeloyl-[acyl-carrier protein] methyl ester + NADP+ (R10122, EC 1.3.1.10). Catalysed by enoyl-[acyl-carrier protein] reductase I: SE451236_14430.
Step 10: Pimeloyl-[acyl-carrier protein] methyl ester <=> Pimeloyl-[acyl-carrier protein]. Pimeloyl-[acyl-carrier protein] methyl ester + H2O <=> Pimeloyl-[acyl-carrier protein] + Methanol (R09725, EC 3.1.1.85). Catalysed by pimeloyl-[acyl-carrier protein] methyl ester esterase: SE451236_03360.

## Riboflavin biosynthesis, plants and bacteria, GTP => riboflavin/FMN/FAD (module M00125, complete in this genome)
Step 1: GTP <=> 2,5-Diamino-6-(5-phospho-D-ribosylamino)pyrimidin-4(3H)-one. GTP + 4 H2O <=> Formate + 2,5-Diamino-6-(5-phospho-D-ribosylamino)pyrimidin-4(3H)-one + 2 Orthophosphate (R00425, EC 3.5.4.25). Catalysed by GTP cyclohydrolase II: ribA (SE451236_14490).
Step 2: 2,5-Diamino-6-(5-phospho-D-ribosylamino)pyrimidin-4(3H)-one <=> 5-Amino-6-(5'-phosphoribosylamino)uracil. 2,5-Diamino-6-(5-phospho-D-ribosylamino)pyrimidin-4(3H)-one + H2O <=> 5-Amino-6-(5'-phosphoribosylamino)uracil + Ammonia (R03459, EC 3.5.4.26). Catalysed by diaminohydroxyphosphoribosylaminopyrimidine deaminase / 5-amino-6-(5-phosphoribosylamino)uracil reductase: ribD (SE451236_08100).
Step 3: 5-Amino-6-(5'-phosphoribosylamino)uracil <=> 5-Amino-6-(5'-phospho-D-ribitylamino)uracil. 5-Amino-6-(5'-phospho-D-ribitylamino)uracil + NADP+ <=> 5-Amino-6-(5'-phosphoribosylamino)uracil + NADPH + H+ (R03458, EC 1.1.1.193). Catalysed by diaminohydroxyphosphoribosylaminopyrimidine deaminase / 5-amino-6-(5-phosphoribosylamino)uracil reductase: ribD.
Step 4: 5-Amino-6-(5'-phospho-D-ribitylamino)uracil <=> 5-Amino-6-(1-D-ribitylamino)uracil. 5-Amino-6-(5'-phospho-D-ribitylamino)uracil + H2O <=> 5-Amino-6-(1-D-ribitylamino)uracil + Orthophosphate (R07280, EC 3.1.3.104). Catalysed by FMN hydrolase / 5-amino-6-(5-phospho-D-ribitylamino)uracil phosphatase: SE451236_10370; FMN hydrolase / 5-amino-6-(5-phospho-D-ribitylamino)uracil phosphatase: SE451236_01155.
Step 5: New starting compound: D-Ribulose 5-phosphate <=> L-3,4-Dihydroxybutan-2-one 4-phosphate. D-Ribulose 5-phosphate <=> L-3,4-Dihydroxybutan-2-one 4-phosphate + Formate (R07281, EC 4.1.99.12). Catalysed by 3,4-dihydroxy 2-butanone 4-phosphate synthase: ribB (SE451236_22100).
Step 6: 5-Amino-6-(1-D-ribitylamino)uracil + L-3,4-Dihydroxybutan-2-one 4-phosphate <=> 6,7-Dimethyl-8-(D-ribityl)lumazine. 5-Amino-6-(1-D-ribitylamino)uracil + L-3,4-Dihydroxybutan-2-one 4-phosphate <=> 6,7-Dimethyl-8-(D-ribityl)lumazine + 2 H2O + Orthophosphate (R04457, EC 2.5.1.78). Catalysed by 6,7-dimethyl-8-ribityllumazine synthase: ribH (SE451236_08105).
Step 7: 6,7-Dimethyl-8-(D-ribityl)lumazine <=> Riboflavin. 2 6,7-Dimethyl-8-(D-ribityl)lumazine <=> Riboflavin + 5-Amino-6-(1-D-ribitylamino)uracil (R00066, EC 2.5.1.9). Catalysed by riboflavin synthase: SE451236_12995.
Step 8: Riboflavin <=> FMN. ATP + Riboflavin <=> ADP + FMN (R00549, EC 2.7.1.26). Catalysed by riboflavin kinase / FMN adenylyltransferase: SE451236_06235.
Step 9: FMN <=> FAD. ATP + FMN <=> Diphosphate + FAD (R00161, EC 2.7.7.2). Catalysed by riboflavin kinase / FMN adenylyltransferase: SE451236_06235.

## Menaquinone biosynthesis, chorismate (+ polyprenyl-PP) => menaquinol (module M00116, complete in this genome)
Step 1: Chorismate <=> Isochorismate (R01717, EC 5.4.4.2). Catalysed by isochorismate synthase: SE451236_08995; menaquinone-specific isochorismate synthase: SE451236_17745.
